One subsystem of 1950692.0 (lanl/friendlyNets), a genome-scale metabolic model of Bacteroidales bacterium UBA6397: 6 reactions and 6 genes.
The model file names no subsystems; reactions are grouped by the subsystem or pathway that their identifiers have in BiGG, VMH, KEGG or MetaCyc, so a group may be only a fragment of its pathway.

1. (3R)-3-Hydroxybutanoyl-CoA hydro-lyase, EC 4.2.1.55
   (R)-3-Hydroxybutanoyl-CoA <=> Crotonyl-CoA + H2O  (cytosol)
   Genes: MDA3821768.1

2. hydroxypyruvate aldose-ketose-isomerase, EC 5.3.1.22
   Hydroxypyruvate <=> Tartronate semialdehyde  (cytosol)
   Genes: MDA3821048.1

3. hydrogen-peroxide:hydrogen-peroxide oxidoreductase, EC 1.11.1.21, 1.11.1.6
   2 H2O + O2 => 2 H2O2  (cytosol)
   Genes: MDA3822218.1

4. 4-hydroxy-2-oxoglutarate glyoxylate-lyase (pyruvate-forming), EC 4.1.3.16, 4.1.3.42
   4-Hydroxy-2-oxoglutarate <=> Pyruvate + Glyoxalate  (cytosol)
   Genes: MDA3822013.1 and MDA3822013.1

5. Formate:NAD+ oxidoreductase, EC 1.17.1.9, 1.2.1.2
   NAD + Formate => NADH + CO2  (cytosol)
   Genes: MDA3821854.1

6. 2-Phosphoglycolate phosphohydrolase, EC 3.1.3.18
   2-Phosphoglycolate + H2O => Glycolate + Phosphate  (cytosol)
   Genes: MDA3822177.1

Genes: MDA3821768.1, MDA3821048.1, MDA3822218.1, MDA3822013.1, MDA3821854.1, MDA3822177.1

Subsystem: Glyoxylate and dicarboxylate metabolism